AGORA2 Escherichia coli KTE236: Alanine and aspartate metabolism
Organism: Escherichia coli KTE236
13 reactions and 22 genes.

reaction | equation | compartment | EC | gene rule | PMID
Alanine Racemase | L-alanine <=> D-alanine | cytosol | 5.1.1.1 | 1181780.3.1242.peg or 1181780.3.4648.peg | -
D-alanine--D-alanine ligase (EC 6.3.2.4) | 2 D-alanine + ATP => ADP + D-Alanyl-D-alanine + H+ + phosphate | cytosol | 6.3.2.4 | - | -
D-Amino acid dehydrogenase | D-alanine + FAD + H2O => FADH2 + Ammonium + Pyruvate | cytosol | 1.4.99.1 | A197_RS14910 or WP_001266908.1 | -
N-Acetyl-L-Aspartate Amidohydrolase | N-acetyl-L-aspartate(2-) + H2O => Acetate + L-aspartate | cytosol | 3.5.1.15 | A197_RS11685 | -
Argininosuccinate Synthase | L-aspartate + ATP + L-citrulline => AMP + N(omega)-(L-Arginino)succinate + H+ + Diphosphate | cytosol | 6.3.4.5 | 1181780.3.3622_23.peg | -
Argininosuccinate Lyase | N(omega)-(L-Arginino)succinate <=> L-arginine + Fumarate | cytosol | 4.3.2.1 | 1181780.3.1187_25.peg or 1181780.3.4544_26.peg | -
Asparagine Synthase (Glutamine-Hydrolysing) | L-aspartate + ATP + L-glutamine + H2O => AMP + L-asparagine + L-glutamate + H+ + Diphosphate | cytosol | 6.3.5.4 | 1181780.3.621_11.peg | -
L Aspartate ammonia ligase ADP forming | L-aspartate + ATP + Ammonium <=> ADP + L-asparagine + H+ + phosphate | cytosol | - | A197_RS04600 | -
L-Asparagine Amidohydrolase / Cyanoamino Acid Metabolism / Nitrogen Metabolism Ec:3.5.1.1 Ec:3.5.1.38 | L-asparagine + H2O => L-aspartate + Ammonium | cytosol | 3.5.1.38 | 1181780.3.1922_16.peg or 1181780.3.3282_15.peg | -
asparagine synthetase | L-aspartate + ATP + Ammonium => AMP + L-asparagine + H+ + Diphosphate | cytosol | 6.3.1.1 | 1181780.3.4316.peg | -
L-aspartase | L-aspartate => Fumarate + Ammonium | cytosol | 4.3.1.1 | WP_000069437.1 or A197_RS22530 | -
Aspartate Transaminase | 2-Oxoglutarate + L-aspartate <=> L-glutamate + Oxaloacetate | cytosol | 2.6.1.1 | 1181780.3.1530.peg or 1181780.3.2940.peg or 1181780.3.4159.peg or 1181780.3.5010.peg or 1181780.3.921.peg | -
threo-3-hydroxy-L-aspartate ammonia-lyase | threo-3-Hydroxy-L-aspartate <=> Ammonium + Oxaloacetate | cytosol | - | A197_RS17560 or WP_000695027.1 | -